29391.22 (emmamglass/Bacterial_Pathogens_GENRE_Database): Starch and sucrose metabolism
Organism: Gemella morbillorum
17 reactions and 17 genes.
The model file names no subsystems; reactions are grouped by the subsystem or pathway that their identifiers have in BiGG, VMH, KEGG or MetaCyc, so a group may be only a fragment of its pathway.
The model names genes by KEGG entries, such as gmo:NCTC11323_01255. These are probably homologs, not this organism's own genes.

1. Glycoside Hydrolase Family 77 Protein, Located In Cytosol (rxn34307_c), EC 2.4.1.25
   Maltose <=> D-Glucose + Amylose  (cytosol)
   Genes: gmo:NCTC11323_01255

2. D-Glucoside glucohydrolase (rxn06403_c), EC 3.2.1.21
   D-Glucoside + H2O <=> ROH + D-Glucose  (cytosol)
   Genes: noa:BKM31_32915

3. 1,4-alpha-D-Glucan:orthophosphate alpha-D-glucosyltransferase (rxn31426_c), EC 2.4.1.1
   Amylose + Glucose-1-phosphate <=> Starch + Phosphate  (cytosol)
   Genes: gmo:NCTC11323_01024 or gmo:NCTC11323_01254 or gmo:NCTC11323_01255

4. R06088 (rxn28256_c), EC 3.2.1.20, 3.2.1.26, 3.2.1.48
   Sucrose + H2O <=> ALPHA-D-GLUCOSE + FRUCTOSE  (cytosol)
   Genes: gmo:NCTC11323_00335 or laci:CW733_16145

5. maltose glucohydrolase (rxn32595_c), EC 3.2.1.20
   H2O + Maltose <=> 2 ALPHA-D-GLUCOSE  (cytosol)
   Genes: laci:CW733_16145

6. Hexokinase (rxn38344_c), EC 2.7.1.1, 2.7.1.4
   ATP + FRUCTOSE <=> ADP + H+ + 6-O-phosphonato-beta-D-fructofuranose  (cytosol)
   Genes: gmo:NCTC11323_00336

7. Cellobiose Glucohydrolase (rxn33580_c), EC 3.2.1.21
   H2O + CELB <=> 2 beta-D-Glucose  (cytosol)
   Genes: noa:BKM31_32915

8. 1,4-alpha-D-glucan glucohydrolase (rxn37973_c), EC 3.2.1.21, 3.2.1.3
   H2O => beta-D-Glucose  (cytosol)
   Genes: noa:BKM31_32915

9. UDP-glucose:glycogen 4-alpha-D-glucosyltransferase (rxn05800_c), EC 2.4.1.11, 2.4.1.12, 2.4.1.168
   UDP => UDP-glucose  (cytosol)
   Genes: lgo:JCM16774_0532

10. Protein-N(pai)-phosphohistidine:sugar N(pai)-phosphotransferase (rxn15449_c), EC 2.7.1.69
   Maltose + Protein N-pros-phosphohistidine <=> maltose-6-phosphate + Protein histidine  (cytosol)
   Genes: gmo:NCTC11323_01252 or gmo:NCTC11323_00583

11. R06212 (rxn15604_c), EC 2.7.1.69
   Sucrose + Protein N-pros-phosphohistidine <=> 6-Phosphosucrose + Protein histidine  (cytosol)
   Genes: gmo:NCTC11323_00334

12. Beta-Fructofuranosidase (rxn30018_c), EC 3.2.1.26
   6-Phosphosucrose + H2O <=> D-glucose-6-phosphate + D-Fructose  (cytosol)
   Genes: gmo:NCTC11323_00335

13. rxn11965 (rxn11965_c), EC 2.7.1.69
   TRHL + Protein N-pros-phosphohistidine <=> Trehalose 6-phosphate + Protein histidine  (cytosol)
   Genes: gmo:NCTC11323_00583

14. Adenosine Diphosphate Glucose Pyrophosphorylase (rxn19776_c), EC 2.7.7.27
   ATP + Glucose-1-phosphate => PPi + ADPglucose  (cytosol)
   Genes: gmo:NCTC11323_01027 or gmo:NCTC11323_01026

15. D-xylose xylohydrolase (rxn15194_c), EC 3.2.1.37
   H2O => beta-D-Xylose  (cytosol)
   Genes: hol:HORIV_58920

16. beta-D-Glucose 1-phosphate 1,6-phosphomutase (rxn01967_c), EC 5.4.2.6
   beta-D-Glucose 1-phosphate <=> beta-D-Glucose 6-phosphate  (cytosol)
   Genes: smiz:4412673_03289 or ttr:Tter_0876

17. Cyclomaltodextrin dextrin-hydrolase (decyclizing) (rxn06316_c), EC 3.2.1.54
   Cyclomaltodextrin + H2O <=> Maltodextrin  (cytosol)
   Genes: gmo:NCTC11323_01030

Genes: gmo:NCTC11323_01024, gmo:NCTC11323_01254, gmo:NCTC11323_01255, gmo:NCTC11323_00335, laci:CW733_16145, noa:BKM31_32915, lgo:JCM16774_0532, gmo:NCTC11323_00336, gmo:NCTC11323_01252, gmo:NCTC11323_00583, gmo:NCTC11323_00334, gmo:NCTC11323_01027, gmo:NCTC11323_01026, hol:HORIV_58920, smiz:4412673_03289, ttr:Tter_0876, gmo:NCTC11323_01030